Lysine degradation in an organism or community that the file does not name
Subsystem of unknown_taxon_SEED_model (freiburgermsu/CommScores), a genome-scale metabolic model of an organism or community that the file does not name. It holds 3 reactions and 4 genes.
The model file names no subsystems; reactions are grouped by the subsystem or pathway that their identifiers have in BiGG, VMH, KEGG or MetaCyc, so a group may be only a fragment of its pathway.

1. L lysine carboxy lyase cadaverine forming (rxn00322_c0), EC 4.1.1.18
   L-Lysine + H+ -> CO2 + Cadaverine  (cytosol)
   Genes: LA_S10_assembly.RAST.CDS.1862 or LA_S10_assembly.RAST.CDS.1862_mRNA

2. L-Lysine 2,3-aminomutase (rxn00321_c0), EC 5.4.3.2
   L-Lysine <-> L-beta-Lysine  (cytosol)
   Genes: LA_S10_assembly.RAST.CDS.3774 or LA_S10_assembly.RAST.CDS.3774_mRNA

3. 6-Amino-2-oxohexanoate cyclation (rxn02916_c0)
   2-Oxo-6-aminocaproate -> H2O + H+ + delta1-Piperideine-2-carboxylate  (cytosol)
   Genes: unknown gene

Genes: LA_S10_assembly.RAST.CDS.1862, LA_S10_assembly.RAST.CDS.1862_mRNA, LA_S10_assembly.RAST.CDS.3774, LA_S10_assembly.RAST.CDS.3774_mRNA